One subsystem of Path2Models BMID000000141309, a genome-scale metabolic model of Escherichia coli O157:H7 str. Sakai: 33 reactions and 64 genes.
The model assigns no subsystems; reactions are grouped by the KEGG pathway of their KEGG reaction, so a group may be only a fragment of its pathway. Arrows are two-way because the pipeline did not curate directions.

1. D-fructose-1,6-bisphosphate D-glyceraldehyde-3-phosphate-lyase (glycerone-phosphate-forming), EC 4.1.2.13
   D-fructofuranose 1,6-bisphosphate(4-) <-> D-glyceraldehyde 3-phosphate + glycerone phosphate  (intracellular)
   Genes: ECs2900 or ECs3796 or ECs5069 or MetaCyc_GJFA_2092_MONOMER or MetaCyc_GJFA_2455_MONOMER or MetaCyc_GJFA_3082_MONOMER or MetaCyc_GJFA_4321_MONOMER or MetaCyc_GJFA_4793_MONOMER or MetaCyc_GJFA_2860_MONOMER or MetaCyc_GJFA_3763_MONOMER

2. 2-dehydro-3-deoxy-D-gluconate-6-phosphate D-glyceraldehyde-3-phosphate-lyase, EC 4.1.2.-, 4.1.2.14
   pyruvate + D-glyceraldehyde 3-phosphate <-> 2-dehydro-3-deoxy-6-phosphonato-D-gluconate(3-)  (intracellular)
   Genes: ECs2560 or MetaCyc_GJFA_2534_MONOMER

3. ATP:2-dehydro-3-deoxy-D-gluconate 6-phosphotransferase, EC 2.7.1.45
   H(+) + 2-dehydro-3-deoxy-6-phosphonato-D-gluconate(3-) + ADP <-> ATP + 2-dehydro-3-deoxy-D-gluconate  (intracellular)
   Genes: ECs4406 or MetaCyc_GJFA_4373_MONOMER

4. 6-Phospho-D-gluconate hydro-lyase(2-dehydro-3-deoxy-6-phospho-D-gluconate-forming), EC 4.2.1.12
   H2O + 2-dehydro-3-deoxy-6-phosphonato-D-gluconate(3-) <-> 6-phosphonatooxy-D-gluconate  (intracellular)
   Genes: ECs2561 or MetaCyc_GJFA_2535_MONOMER

5. 6-phospho-D-gluconate:NADP+ 2-oxidoreductase (decarboxylating), EC 1.1.1.-, 1.1.1.44
   CO(2) + D-ribulose 5-phosphate(2-) + NADPH <-> 6-phosphonatooxy-D-gluconate + NADP(+)  (intracellular)
   Genes: ECs2830 or MetaCyc_GJFA_2794_MONOMER

6. 6-Phospho-D-glucono-1,5-lactone lactonohydrolase, EC 3.1.1.31
   H2O + 6-O-phosphono-D-glucono-1,5-lactone <-> H(+) + 6-phosphonatooxy-D-gluconate  (intracellular)
   Genes: ECs0795 or MetaCyc_GJFA_796_MONOMER

7. ATP:D-Gluconate 6-phosphotransferase, EC 2.7.1.12
   H(+) + 6-phosphonatooxy-D-gluconate + ADP <-> ATP + D-gluconate  (intracellular)
   Genes: ECs4286 or MetaCyc_GJFA_4252_MONOMER

8. D-gluconate:NADP+ 2-oxidoreductase, EC 1.1.1.215
   H(+) + 2-dehydro-D-gluconate + NADPH <-> D-gluconate + NADP(+)  (intracellular)
   Genes: ECs4438

9. D-Gluconate:(acceptor) 2-oxidoreductase, EC 1.1.99.3
   H(+) + D-gluconate + FAD <-> H(+) + FADH2 + 2-dehydro-D-gluconate  (intracellular)
   Genes: ECs4438

10. D-Glucono-1,5-lactone lactonohydrolase, EC 3.1.1.17
   H2O + D-glucono-1,5-lactone <-> H(+) + D-gluconate  (intracellular)

11. D-glucose-6-phosphate:NADP+ 1-oxidoreductase, EC 1.1.1.49
   H(+) + 6-O-phosphono-D-glucono-1,5-lactone + NADPH <-> NADP(+) + beta-D-glucose 6-phosphate(2-)  (intracellular)
   Genes: ECs2562 or MetaCyc_GJFA_2536_MONOMER

12. alpha-D-Glucose 6-phosphate ketol-isomerase, EC 5.1.3.15, 5.3.1.9
   alpha-D-glucose 6-phosphate(2-) <-> beta-D-glucose 6-phosphate(2-)  (intracellular)
   Genes: ECs5008 or ECs2489

13. D-glyceraldehyde 3-phosphate:NADP+ oxidoreductase, EC 1.2.1.9
   H2O + NADP(+) + D-glyceraldehyde 3-phosphate <-> 2 H(+) + 3-phospho-D-glycerate + NADPH  (intracellular)
   Genes: MetaCyc_GJFA_1993_MONOMER or MetaCyc_GJFA_2461_MONOMER

14. beta-D-Glucose:NADP+ 1-oxoreductase, EC 1.1.1.119, 1.1.1.47
   H(+) + D-glucono-1,5-lactone + NADPH <-> beta-D-glucose + NADP(+)  (intracellular)
   Genes: MetaCyc_GJFA_125_MONOMER

15. 2-deoxy-D-ribose-5-phosphate acetaldehyde-lyase (D-glyceraldehyde-3-phosphate-forming), EC 4.1.2.4
   D-glyceraldehyde 3-phosphate + acetaldehyde <-> 2-deoxy-D-ribofuranose 5-phosphate(2-)  (intracellular)
   Genes: ECs5340 or MetaCyc_GJFA_5351_MONOMER

16. R02750, EC 2.7.1.15
   H(+) + 2-deoxy-D-ribofuranose 5-phosphate(2-) + ADP <-> ATP + Deoxyribose  (intracellular)
   Genes: ECs4694

17. 2-deoxy-D-ribose 1-phosphate 1,5-phosphomutase, EC 5.4.2.7
   2-deoxy-alpha-D-ribose 1-phosphate(2-) <-> 2-deoxy-D-ribofuranose 5-phosphate(2-)  (intracellular)
   Genes: ECs5342 or MetaCyc_GJFA_5354_MONOMER

18. Sedoheptulose-7-phosphate:D-glyceraldehyde-3-phosphate glycolaldehyde transferase, EC 2.2.1.1
   sedoheptulose 7-phosphate(2-) + D-glyceraldehyde 3-phosphate <-> D-xylulose 5-phosphate(2-) + D-ribose 5-phosphate  (intracellular)
   Genes: ECs3327 or ECs3810 or MetaCyc_GJFA_3288_MONOMER or MetaCyc_GJFA_3777_MONOMER

19. ATP:D-ribose-5-phosphate diphosphotransferase, EC 2.7.6.1
   H(+) + AMP + 5-phosphoribosyl diphosphate <-> ATP + D-ribose 5-phosphate  (intracellular)
   Genes: ECs1712 or MetaCyc_GJFA_1693_MONOMER

20. D-Ribose 1,5-phosphomutase, EC 5.4.2.2, 5.4.2.7
   alpha-D-ribose 1-phosphate(2-) <-> D-ribose 5-phosphate  (intracellular)
   Genes: ECs5342 or ECs0719 or MetaCyc_GJFA_5354_MONOMER

21. ATP:D-ribose 5-phosphotransferase, EC 2.7.1.15
   H(+) + ADP + D-ribose 5-phosphate <-> ATP + beta-D-ribose  (intracellular)
   Genes: ECs4694

22. D-ribose-5-phosphate aldose-ketose-isomerase, EC 5.3.1.20, 5.3.1.6
   D-ribulose 5-phosphate(2-) <-> D-ribose 5-phosphate  (intracellular)
   Genes: ECs3785 or MetaCyc_GJFA_3754_MONOMER

23. D-Ribulose-5-phosphate 3-epimerase, EC 5.1.3.1
   D-xylulose 5-phosphate(2-) <-> D-ribulose 5-phosphate(2-)  (intracellular)
   Genes: ECs4228 or MetaCyc_GJFA_4198_MONOMER

24. D-Fructose 6-phosphate:D-glyceraldehyde-3-phosphate glycolaldehyde transferase, EC 2.2.1.1
   D-xylulose 5-phosphate(2-) + D-erythrose 4-phosphate(2-) <-> D-glyceraldehyde 3-phosphate + beta-D-fructofuranose 6-phosphate(2-)  (intracellular)
   Genes: ECs3327 or ECs3810 or MetaCyc_GJFA_3288_MONOMER or MetaCyc_GJFA_3777_MONOMER

25. sedoheptulose-7-phosphate:D-glyceraldehyde-3-phosphate glyceronetransferase, EC 2.2.1.2
   D-erythrose 4-phosphate(2-) + beta-D-fructofuranose 6-phosphate(2-) <-> sedoheptulose 7-phosphate(2-) + D-glyceraldehyde 3-phosphate  (intracellular)
   Genes: ECs0008 or ECs3326 or MetaCyc_GJFA_8_MONOMER or MetaCyc_GJFA_3287_MONOMER

26. ATP:D-fructose-6-phosphate 1-phosphotransferase, EC 2.7.1.11
   H(+) + D-fructofuranose 1,6-bisphosphate(4-) + ADP <-> ATP + beta-D-fructofuranose 6-phosphate(2-)  (intracellular)
   Genes: ECs2429 or ECs4841 or ECs4850 or ECs5209 or MetaCyc_GJFA_2402_MONOMER or MetaCyc_GJFA_4830_MONOMER

27. D-Fructose-1,6-bisphosphate 1-phosphohydrolase, EC 3.1.3.11
   H2O + D-fructofuranose 1,6-bisphosphate(4-) <-> beta-D-fructofuranose 6-phosphate(2-) + phosphate  (intracellular)
   Genes: ECs4850 or ECs5209 or ECs2429 or ECs4841 or MetaCyc_GJFA_4840_MONOMER or MetaCyc_GJFA_5219_MONOMER

28. alpha-D-Glucose 6-phosphate ketol-isomerase, EC 5.3.1.9
   beta-D-fructofuranose 6-phosphate(2-) <-> alpha-D-glucose 6-phosphate(2-)  (intracellular)
   Genes: ECs5008 or MetaCyc_GJFA_5011_MONOMER

29. ADP:D-fructose-6-phosphate 1-phosphotransferase, EC 2.7.1.146
   H(+) + AMP + D-fructofuranose 1,6-bisphosphate(4-) <-> ADP + beta-D-fructofuranose 6-phosphate(2-)  (intracellular)
   Genes: ECs2429 or ECs4841 or ECs4850 or ECs5209

30. ATP:ribose-1,5-bisphosphate phosphotransferase, EC 2.7.4.23
   5-phosphoribosyl diphosphate + ADP <-> ATP + alpha-D-ribose 1,5-bisphosphate  (intracellular)
   Genes: ECs5077 or MetaCyc_GJFA_5082_MONOMER

31. D-glucose:ubiquinone oxidoreductase, EC 1.1.5.2
   D-glucono-1,5-lactone + Ubiquinol <-> D-glucopyranose + Ubiquinone  (intracellular)
   Genes: ECs0128

32. D-glucose:acceptor 1-oxidoreductase, EC 1.1.99.10, 1.1.99.35
   AH2 + D-glucono-1,5-lactone <-> D-glucopyranose + an oxidized electron acceptor  (intracellular)
   Genes: ECs0128 or MetaCyc_GJFA_125_MONOMER

33. ATP:(R)-glycerate 2-phosphotransferase, EC 2.7.1.165, 2.7.1.31
   H(+) + 2-phospho-D-glycerate + ADP <-> D-glycerate + ATP  (intracellular)
   Genes: MetaCyc_GJFA_566_MONOMER or MetaCyc_GJFA_3963_MONOMER

Subsystem: Pentose phosphate pathway